Cardiolipin Biosynthesis CL(18:0/18:2(9Z,12Z)/18:3(6Z,9Z,12Z)/20:0) (SMP0084587, PW085605)

Organism: Caenorhabditis elegans
Category: Metabolic

Description:
Cardiolipin (CL) is an important component of the inner mitochondrial membrane where it constitutes about 20% of the total lipid composition. It is essential for the optimal function of numerous enzymes that are involved in mitochondrial energy metabolism (Wikipedia). Cardiolipin biosynthesis occurs mainly in the mitochondria, but there also exists an alternative synthesis route for CDP-diacylglycerol that takes place in the endoplasmic reticulum. This second route may supplement this pathway. All membrane-localized enzymes are coloured dark green in the image. First, dihydroxyacetone phosphate (or glycerone phosphate) from glycolysis is used by the cytosolic enzyme glycerol-3-phosphate dehydrogenase [NAD(+)] to synthesize sn-glycerol 3-phosphate. Second, the mitochondrial outer membrane enzyme glycerol-3-phosphate acyltransferase esterifies an acyl-group to the sn-1 position of sn-glycerol 3-phosphate to form 1-acyl-sn-glycerol 3-phosphate (lysophosphatidic acid or LPA). Third, the enzyme 1-acyl-sn-glycerol-3-phosphate acyltransferase converts LPA into phosphatidic acid (PA or 1,2-diacyl-sn-glycerol 3-phosphate) by esterifying an acyl-group to the sn-2 position of the glycerol backbone. PA is then transferred to the inner mitochondrial membrane to continue cardiolipin synthesis. Fourth, magnesium-dependent phosphatidate cytidylyltransferase catalyzes the conversion of PA into CDP-diacylglycerol. Fifth, CDP-diacylglycerol--glycerol-3-phosphate 3-phosphatidyltransferase synthesizes phosphatidylglycerophosphate (PGP). Sixth, phosphatidylglycerophosphatase and protein-tyrosine phosphatase dephosphorylates PGP to form phosphatidylglycerol (PG). Last, cardiolipin synthase catalyzes the synthesis of cardiolipin by transferring a phosphatidyl group from a second CDP-diacylglycerol to PG.

Reactions and transport:
1. NADH + Dihydroxyacetone phosphate + Hydrogen Ion => NAD + Glycerol 3-phosphate; catalyst: Glycerol-3-phosphate dehydrogenase [NAD(+)], cytoplasmic (gpdh-2)
2. Stearoyl-CoA + Glycerol 3-phosphate => Coenzyme A + LPA(18:0/0:0); catalyst: Probable glycerol-3-phosphate acyltransferase, mitochondrial (acl-6)
3. Linoleoyl-CoA + LPA(18:0/0:0) => Coenzyme A + PA(18:0/18:2(9Z,12Z)); catalyst: Putative 1-acyl-sn-glycerol-3-phosphate acyltransferase acl-1 (acl-1)
4. Transport: PA(18:0/18:2(9Z,12Z)) [Mitochondrial Outer Membrane] => PA(18:0/18:2(9Z,12Z)) [Mitochondrial Inner Membrane]
5. Cytidine triphosphate + PA(18:0/18:2(9Z,12Z)) => CDP-DG(18:0/18:2(9Z,12Z)) + Pyrophosphate; catalyst: Phosphatidate cytidylyltransferase (cdgs-1); EC 2.7.7.41
6. CDP-DG(18:0/18:2(9Z,12Z)) + Glycerol 3-phosphate => Cytidine monophosphate + PGP(18:0/18:2(9Z,12Z)); catalyst: CDP-diacylglycerol--glycerol-3-phosphate 3-phosphatidyltransferase (pgs-1); EC 2.7.8.5
7. Water + PGP(18:0/18:2(9Z,12Z)) => PG(18:0/18:2(9Z,12Z)) + Phosphate; catalyst: Uncharacterized protein (F13D11.3)
8. PG(18:0/18:2(9Z,12Z)) + CDP-DG(18:3(6Z,9Z,12Z)/20:0) => Cytidine monophosphate + CL(18:0/18:2(9Z,12Z)/18:3(6Z,9Z,12Z)/20:0); catalyst: Probable cardiolipin synthase (CMP-forming) (crls-1)

Linked pathways:
Glycolysis via Dihydroxyacetone phosphate

Proteins:
Probable glycerol-3-phosphate dehydrogenase 2 (gpdh-2, P34517); Probable cardiolipin synthase (CMP-forming) (crls-1, O01916); Uncharacterized protein (F13D11.3, Q19388); CDP-diacylglycerol--glycerol-3-phosphate 3-phosphatidyltransferase (pgs-1, Q9BL79); Phosphatidate cytidylyltransferase (cdgs-1, P53439); Putative 1-acyl-sn-glycerol-3-phosphate acyltransferase acl-1 (acl-1, Q93841); Probable glycerol-3-phosphate acyltransferase, mitochondrial (acl-6, Q22949)

Metabolites:
CDP-DG(18:0/18:2(9Z,12Z)); CDP-DG(18:3(6Z,9Z,12Z)/20:0); CL(18:0/18:2(9Z,12Z)/18:3(6Z,9Z,12Z)/20:0); Coenzyme A; Cytidine monophosphate; Cytidine triphosphate; Dihydroxyacetone phosphate; Glycerol 3-phosphate; Hydrogen Ion; LPA(18:0/0:0); Linoleoyl-CoA; NAD; NADH; PA(18:0/18:2(9Z,12Z)); PG(18:0/18:2(9Z,12Z)); PGP(18:0/18:2(9Z,12Z)); Phosphate; Pyrophosphate; Stearoyl-CoA; Water